ecModel_batch (SysBioChalmers/EnzymeConstrained_humanModels): Chondroitin / heparan sulfate biosynthesis
Organism: Homo sapiens
109 reactions and 27 genes.

1. (arm)
   [protein]-L-serine + UDP-xylose => pmet_HMR_7200  (endoplasmic reticulum)
   Genes: XYLT2 or XYLT1

2. (No1)
   pmet_HMR_7200 [endoplasmic reticulum] + 0.0076523 prot_Q9H1B5 [extracellular] => H+ [endoplasmic reticulum] + UDP [endoplasmic reticulum] + Xyl-L-Ser-[protein] [endoplasmic reticulum]
   Genes: XYLT2

3. (No2)
   pmet_HMR_7200 [endoplasmic reticulum] + 0.0076523 prot_Q86Y38 [extracellular] => H+ [endoplasmic reticulum] + UDP [endoplasmic reticulum] + Xyl-L-Ser-[protein] [endoplasmic reticulum]
   Genes: XYLT1

4. (No1)
   UDP-galactose [Golgi apparatus] + Xyl-L-Ser-[protein] [Golgi apparatus] + 5.4616e-08 prot_Q9UBV7 [extracellular] => Gal-Xyl-L-Ser-[protein] [Golgi apparatus] + H+ [Golgi apparatus] + UDP [Golgi apparatus]
   Genes: B4GALT7

5. (No1)
   Gal-Xyl-L-Ser-[protein] [Golgi apparatus] + UDP-galactose [Golgi apparatus] + 5.4616e-08 prot_Q96L58 [extracellular] => Gal2-Xyl-L-Ser-[protein] [Golgi apparatus] + H+ [Golgi apparatus] + UDP [Golgi apparatus]
   Genes: B3GALT6

6. (arm)
   Gal2-Xyl-L-Ser-[protein] + UDP-glucuronate => pmet_HMR_7205  (Golgi apparatus)
   Genes: B3GAT1 or B3GAT3

7. (No1)
   pmet_HMR_7205 [Golgi apparatus] + 0.00013072 prot_Q9P2W7 [extracellular] => 3-beta-D-glucuronosyl-3-beta-D-galactosyl-4-beta-D-galactosyl-O-beta-D-xylosylprotein [Golgi apparatus] + H+ [Golgi apparatus] + UDP [Golgi apparatus]
   Genes: B3GAT1

8. (arm)
   3-beta-D-glucuronosyl-3-beta-D-galactosyl-4-beta-D-galactosyl-O-beta-D-xylosylprotein + UDP-N-acetyl-D-galactosamine => pmet_HMR_7206  (Golgi apparatus)
   Genes: CSGALNACT1 or CSGALNACT2

9. (No1)
   pmet_HMR_7206 [Golgi apparatus] + 8.0051e-05 prot_Q8TDX6 [extracellular] => chondroitin sulfate precursor (GalNAc-GlcA-(Gal)2-Xyl-L-Ser (protein)) [Golgi apparatus] + H+ [Golgi apparatus] + UDP [Golgi apparatus]
   Genes: CSGALNACT1

10. (arm)
   chondroitin sulfate precursor (GalNAc-GlcA-(Gal)2-Xyl-L-Ser (protein)) + 2 PAPS => pmet_HMR_7491  (Golgi apparatus)
   Genes: CHST12 or CHST14 or CHST11

11. (No1)
   pmet_HMR_7491 [Golgi apparatus] + 55.5556 prot_Q9NRB3 [extracellular] => chondroitin sulfate A (GalNAc4S-GlcA), B (IdoA2S-GalNAc4S), and E (GalNAc4,6diS-GlcA), precursor 1 [Golgi apparatus] + 2 H+ [Golgi apparatus] + 2 PAP [Golgi apparatus]
   Genes: CHST12

12. (arm)
   chondroitin sulfate A (GalNAc4S-GlcA), B (IdoA2S-GalNAc4S), and E (GalNAc4,6diS-GlcA), precursor 1 + UDP-glucuronate => pmet_HMR_7495  (Golgi apparatus)
   Genes: CHPF2 or CHPF or CHSY1

13. (No1)
   5.0875e-08 prot_Q9P2E5 [extracellular] + pmet_HMR_7495 [Golgi apparatus] => chondroitin sulfate A (GalNAc4S-GlcA) and B (IdoA2S-GalNAc4S), precursor 2 [Golgi apparatus] + H+ [Golgi apparatus] + UDP [Golgi apparatus]
   Genes: CHPF2

14. (arm)
   chondroitin sulfate A (GalNAc4S-GlcA) and B (IdoA2S-GalNAc4S), precursor 2 + UDP-N-acetylglucosamine => pmet_HMR_7496  (Golgi apparatus)
   Genes: CHPF or CHSY1 or CSGALNACT1 or CSGALNACT2

15. (No1)
   0.002451 prot_Q8IZ52 [extracellular] + pmet_HMR_7496 [Golgi apparatus] => chondroitin sulfate A (GalNAc4S-GlcA) and B (IdoA2S-GalNAc4S), precursor 3 [Golgi apparatus] + H+ [Golgi apparatus] + UDP [Golgi apparatus]
   Genes: CHPF

16. HMR_7497
   chondroitin sulfate A (GalNAc4S-GlcA) and B (IdoA2S-GalNAc4S), precursor 3 => chondroitin sulfate B (IdoA2S-GalNAc4S), precursor 4  (Golgi apparatus)

17. (arm)
   chondroitin sulfate B (IdoA2S-GalNAc4S), precursor 4 + PAPS => pmet_HMR_7509  (Golgi apparatus)
   Genes: CHST12 or CHST14 or CHST11

18. (No1)
   55.5556 prot_Q9NRB3 [extracellular] + pmet_HMR_7509 [Golgi apparatus] => chondroitin sulfate B (IdoA2S-GalNAc4s), precursor 5 [Golgi apparatus] + H+ [Golgi apparatus] + PAP [Golgi apparatus]
   Genes: CHST12

19. (No1)
   chondroitin sulfate B (IdoA2S-GalNAc4s), precursor 5 [Golgi apparatus] + PAPS [Golgi apparatus] + 0.00053419 prot_Q9Y2C2 [extracellular] => chondroitin sulfate B - dermatan sulfate (IdoA2S-GalNAc4S) proteoglycan [Golgi apparatus] + H+ [Golgi apparatus] + PAP [Golgi apparatus]
   Genes: UST

20. (No2)
   0.00053419 prot_Q8NCH0 [extracellular] + pmet_HMR_7509 [Golgi apparatus] => chondroitin sulfate B (IdoA2S-GalNAc4s), precursor 5 [Golgi apparatus] + H+ [Golgi apparatus] + PAP [Golgi apparatus]
   Genes: CHST14

21. (No3)
   55.5556 prot_Q9NPF2 [extracellular] + pmet_HMR_7509 [Golgi apparatus] => chondroitin sulfate B (IdoA2S-GalNAc4s), precursor 5 [Golgi apparatus] + H+ [Golgi apparatus] + PAP [Golgi apparatus]
   Genes: CHST11

22. (arm)
   chondroitin sulfate A (GalNAc4S-GlcA) and B (IdoA2S-GalNAc4S), precursor 3 + PAPS => pmet_HMR_7498  (Golgi apparatus)
   Genes: CHST12 or CHST14 or CHST11

23. (No1)
   55.5556 prot_Q9NRB3 [extracellular] + pmet_HMR_7498 [Golgi apparatus] => chondroitin sulfate A (GalNAc4S-GlcA) proteoglycan [Golgi apparatus] + H+ [Golgi apparatus] + PAP [Golgi apparatus]
   Genes: CHST12

24. (No2)
   0.00053419 prot_Q8NCH0 [extracellular] + pmet_HMR_7498 [Golgi apparatus] => chondroitin sulfate A (GalNAc4S-GlcA) proteoglycan [Golgi apparatus] + H+ [Golgi apparatus] + PAP [Golgi apparatus]
   Genes: CHST14

25. (No3)
   55.5556 prot_Q9NPF2 [extracellular] + pmet_HMR_7498 [Golgi apparatus] => chondroitin sulfate A (GalNAc4S-GlcA) proteoglycan [Golgi apparatus] + H+ [Golgi apparatus] + PAP [Golgi apparatus]
   Genes: CHST11

26. (No2)
   0.002451 prot_Q86X52 [extracellular] + pmet_HMR_7496 [Golgi apparatus] => chondroitin sulfate A (GalNAc4S-GlcA) and B (IdoA2S-GalNAc4S), precursor 3 [Golgi apparatus] + H+ [Golgi apparatus] + UDP [Golgi apparatus]
   Genes: CHSY1

27. (No3)
   0.00029869 prot_Q8TDX6 [extracellular] + pmet_HMR_7496 [Golgi apparatus] => chondroitin sulfate A (GalNAc4S-GlcA) and B (IdoA2S-GalNAc4S), precursor 3 [Golgi apparatus] + H+ [Golgi apparatus] + UDP [Golgi apparatus]
   Genes: CSGALNACT1

28. (No4)
   0.00029869 prot_Q8N6G5 [extracellular] + pmet_HMR_7496 [Golgi apparatus] => chondroitin sulfate A (GalNAc4S-GlcA) and B (IdoA2S-GalNAc4S), precursor 3 [Golgi apparatus] + H+ [Golgi apparatus] + UDP [Golgi apparatus]
   Genes: CSGALNACT2

29. (No2)
   0.002451 prot_Q8IZ52 [extracellular] + pmet_HMR_7495 [Golgi apparatus] => chondroitin sulfate A (GalNAc4S-GlcA) and B (IdoA2S-GalNAc4S), precursor 2 [Golgi apparatus] + H+ [Golgi apparatus] + UDP [Golgi apparatus]
   Genes: CHPF

30. (No3)
   0.002451 prot_Q86X52 [extracellular] + pmet_HMR_7495 [Golgi apparatus] => chondroitin sulfate A (GalNAc4S-GlcA) and B (IdoA2S-GalNAc4S), precursor 2 [Golgi apparatus] + H+ [Golgi apparatus] + UDP [Golgi apparatus]
   Genes: CHSY1

31. (No2)
   pmet_HMR_7491 [Golgi apparatus] + 0.00053419 prot_Q8NCH0 [extracellular] => chondroitin sulfate A (GalNAc4S-GlcA), B (IdoA2S-GalNAc4S), and E (GalNAc4,6diS-GlcA), precursor 1 [Golgi apparatus] + 2 H+ [Golgi apparatus] + 2 PAP [Golgi apparatus]
   Genes: CHST14

32. (No3)
   pmet_HMR_7491 [Golgi apparatus] + 55.5556 prot_Q9NPF2 [extracellular] => chondroitin sulfate A (GalNAc4S-GlcA), B (IdoA2S-GalNAc4S), and E (GalNAc4,6diS-GlcA), precursor 1 [Golgi apparatus] + 2 H+ [Golgi apparatus] + 2 PAP [Golgi apparatus]
   Genes: CHST11

33. (arm)
   chondroitin sulfate precursor (GalNAc-GlcA-(Gal)2-Xyl-L-Ser (protein)) + 2 PAPS => pmet_HMR_7519  (Golgi apparatus)
   Genes: CHST3 or CHST15

34. (No1)
   pmet_HMR_7519 [Golgi apparatus] + 1.0769 prot_Q7LGC8 [extracellular] => chondroitin sulfate C (GalNAc6S-GlcA) and D (GlcNAc6S-GlcA2S), precursor 1 [Golgi apparatus] + 2 H+ [Golgi apparatus] + 2 PAP [Golgi apparatus]
   Genes: CHST3

35. HMR_7490
   chondroitin sulfate C (GalNAc6S-GlcA) and D (GlcNAc6S-GlcA2S), precursor 1 + 2 PAPS => chondroitin sulfate E (GalNAc4,6diS-GlcA), precursor 2 + 2 H+ + 2 PAP  (Golgi apparatus)

36. (arm)
   chondroitin sulfate E (GalNAc4,6diS-GlcA), precursor 2 + UDP-glucuronate => pmet_HMR_7493  (Golgi apparatus)
   Genes: CHPF2 or CHPF or CHSY1

37. (No1)
   pmet_HMR_7493 [Golgi apparatus] + 5.0875e-08 prot_Q9P2E5 [extracellular] => chondroitin sulfate E (GalNAc4,6diS-GlcA), precursor 3 [Golgi apparatus] + H+ [Golgi apparatus] + UDP [Golgi apparatus]
   Genes: CHPF2

38. (arm)
   chondroitin sulfate E (GalNAc4,6diS-GlcA), precursor 3 + UDP-N-acetylglucosamine => pmet_HMR_7494  (Golgi apparatus)
   Genes: CHPF or CHSY1 or CSGALNACT1 or CSGALNACT2

39. (No1)
   0.002451 prot_Q8IZ52 [extracellular] + pmet_HMR_7494 [Golgi apparatus] => chondroitin sulfate E (GalNAc4,6diS-GlcA), precursor 4 [Golgi apparatus] + H+ [Golgi apparatus] + UDP [Golgi apparatus]
   Genes: CHPF

40. (arm)
   chondroitin sulfate E (GalNAc4,6diS-GlcA), precursor 4 + PAPS => pmet_HMR_7551  (Golgi apparatus)
   Genes: CHST12 or CHST14 or CHST11

41. (No1)
   55.5556 prot_Q9NRB3 [extracellular] + pmet_HMR_7551 [Golgi apparatus] => chondroitin sulfate E (GalNAc4,6diS-GlcA), precursor 5a [Golgi apparatus] + H+ [Golgi apparatus] + PAP [Golgi apparatus]
   Genes: CHST12

42. (No2)
   0.00053419 prot_Q8NCH0 [extracellular] + pmet_HMR_7551 [Golgi apparatus] => chondroitin sulfate E (GalNAc4,6diS-GlcA), precursor 5a [Golgi apparatus] + H+ [Golgi apparatus] + PAP [Golgi apparatus]
   Genes: CHST14

43. (No3)
   55.5556 prot_Q9NPF2 [extracellular] + pmet_HMR_7551 [Golgi apparatus] => chondroitin sulfate E (GalNAc4,6diS-GlcA), precursor 5a [Golgi apparatus] + H+ [Golgi apparatus] + PAP [Golgi apparatus]
   Genes: CHST11

44. (arm)
   chondroitin sulfate E (GalNAc4,6diS-GlcA), precursor 4 + PAPS => pmet_HMR_7552  (Golgi apparatus)
   Genes: CHST3 or CHST15

45. (No1)
   1.0769 prot_Q7LGC8 [extracellular] + pmet_HMR_7552 [Golgi apparatus] => chondroitin sulfate E (GalNAc4,6diS-GlcA), precursor 5b [Golgi apparatus] + H+ [Golgi apparatus] + PAP [Golgi apparatus]
   Genes: CHST3

46. (No2)
   0.00053419 prot_Q7LFX5 [extracellular] + pmet_HMR_7552 [Golgi apparatus] => chondroitin sulfate E (GalNAc4,6diS-GlcA), precursor 5b [Golgi apparatus] + H+ [Golgi apparatus] + PAP [Golgi apparatus]
   Genes: CHST15

47. (No2)
   0.002451 prot_Q86X52 [extracellular] + pmet_HMR_7494 [Golgi apparatus] => chondroitin sulfate E (GalNAc4,6diS-GlcA), precursor 4 [Golgi apparatus] + H+ [Golgi apparatus] + UDP [Golgi apparatus]
   Genes: CHSY1

48. (No3)
   0.00029869 prot_Q8TDX6 [extracellular] + pmet_HMR_7494 [Golgi apparatus] => chondroitin sulfate E (GalNAc4,6diS-GlcA), precursor 4 [Golgi apparatus] + H+ [Golgi apparatus] + UDP [Golgi apparatus]
   Genes: CSGALNACT1

49. (No4)
   0.00029869 prot_Q8N6G5 [extracellular] + pmet_HMR_7494 [Golgi apparatus] => chondroitin sulfate E (GalNAc4,6diS-GlcA), precursor 4 [Golgi apparatus] + H+ [Golgi apparatus] + UDP [Golgi apparatus]
   Genes: CSGALNACT2

50. (No2)
   pmet_HMR_7493 [Golgi apparatus] + 0.002451 prot_Q8IZ52 [extracellular] => chondroitin sulfate E (GalNAc4,6diS-GlcA), precursor 3 [Golgi apparatus] + H+ [Golgi apparatus] + UDP [Golgi apparatus]
   Genes: CHPF

51. (No3)
   pmet_HMR_7493 [Golgi apparatus] + 0.002451 prot_Q86X52 [extracellular] => chondroitin sulfate E (GalNAc4,6diS-GlcA), precursor 3 [Golgi apparatus] + H+ [Golgi apparatus] + UDP [Golgi apparatus]
   Genes: CHSY1

52. (arm)
   chondroitin sulfate C (GalNAc6S-GlcA) and D (GlcNAc6S-GlcA2S), precursor 1 + UDP-glucuronate => pmet_HMR_7520  (Golgi apparatus)
   Genes: CHPF2 or CHPF or CHSY1

53. (No1)
   5.0875e-08 prot_Q9P2E5 [extracellular] + pmet_HMR_7520 [Golgi apparatus] => chondroitin sulfate C (GalNAc6S-GlcA), precursor 2 [Golgi apparatus] + H+ [Golgi apparatus] + UDP [Golgi apparatus]
   Genes: CHPF2

54. (arm)
   chondroitin sulfate C (GalNAc6S-GlcA), precursor 2 + UDP-N-acetylglucosamine => pmet_HMR_7521  (Golgi apparatus)
   Genes: CHPF or CHSY1 or CSGALNACT1 or CSGALNACT2

55. (No1)
   0.002451 prot_Q8IZ52 [extracellular] + pmet_HMR_7521 [Golgi apparatus] => chondroitin sulfate C (GalNAc6S-GlcA), precursor 3 [Golgi apparatus] + H+ [Golgi apparatus] + UDP [Golgi apparatus]
   Genes: CHPF

56. (arm)
   chondroitin sulfate C (GalNAc6S-GlcA), precursor 3 + PAPS => pmet_HMR_7522  (Golgi apparatus)
   Genes: CHST3 or CHST15

57. (No1)
   1.0769 prot_Q7LGC8 [extracellular] + pmet_HMR_7522 [Golgi apparatus] => chondroitin sulfate C (GalNAc6S-GlcA) proteoglycan [Golgi apparatus] + H+ [Golgi apparatus] + PAP [Golgi apparatus]
   Genes: CHST3

58. (No2)
   0.00053419 prot_Q7LFX5 [extracellular] + pmet_HMR_7522 [Golgi apparatus] => chondroitin sulfate C (GalNAc6S-GlcA) proteoglycan [Golgi apparatus] + H+ [Golgi apparatus] + PAP [Golgi apparatus]
   Genes: CHST15

59. (No2)
   0.002451 prot_Q86X52 [extracellular] + pmet_HMR_7521 [Golgi apparatus] => chondroitin sulfate C (GalNAc6S-GlcA), precursor 3 [Golgi apparatus] + H+ [Golgi apparatus] + UDP [Golgi apparatus]
   Genes: CHSY1

60. (No3)
   0.00029869 prot_Q8TDX6 [extracellular] + pmet_HMR_7521 [Golgi apparatus] => chondroitin sulfate C (GalNAc6S-GlcA), precursor 3 [Golgi apparatus] + H+ [Golgi apparatus] + UDP [Golgi apparatus]
   Genes: CSGALNACT1

61. (No4)
   0.00029869 prot_Q8N6G5 [extracellular] + pmet_HMR_7521 [Golgi apparatus] => chondroitin sulfate C (GalNAc6S-GlcA), precursor 3 [Golgi apparatus] + H+ [Golgi apparatus] + UDP [Golgi apparatus]
   Genes: CSGALNACT2

62. (No2)
   0.002451 prot_Q8IZ52 [extracellular] + pmet_HMR_7520 [Golgi apparatus] => chondroitin sulfate C (GalNAc6S-GlcA), precursor 2 [Golgi apparatus] + H+ [Golgi apparatus] + UDP [Golgi apparatus]
   Genes: CHPF

63. (No3)
   0.002451 prot_Q86X52 [extracellular] + pmet_HMR_7520 [Golgi apparatus] => chondroitin sulfate C (GalNAc6S-GlcA), precursor 2 [Golgi apparatus] + H+ [Golgi apparatus] + UDP [Golgi apparatus]
   Genes: CHSY1

64. (No1)
   chondroitin sulfate C (GalNAc6S-GlcA) and D (GlcNAc6S-GlcA2S), precursor 1 [Golgi apparatus] + PAPS [Golgi apparatus] + 0.00053419 prot_Q9Y2C2 [extracellular] => chondroitin sulfate D (GlcNAc6S-GlcA2S) precursor 2 [Golgi apparatus] + H+ [Golgi apparatus] + PAP [Golgi apparatus]
   Genes: UST

65. (arm)
   chondroitin sulfate D (GlcNAc6S-GlcA2S) precursor 2 + UDP-glucuronate => pmet_HMR_7535  (Golgi apparatus)
   Genes: CHPF2 or CHPF or CHSY1

66. (No1)
   5.0875e-08 prot_Q9P2E5 [extracellular] + pmet_HMR_7535 [Golgi apparatus] => chondroitin sulfate D (GlcNAc6S-GlcA2S), precursor 3 [Golgi apparatus] + H+ [Golgi apparatus] + UDP [Golgi apparatus]
   Genes: CHPF2

67. (arm)
   chondroitin sulfate D (GlcNAc6S-GlcA2S), precursor 3 + UDP-N-acetylglucosamine => pmet_HMR_7536  (Golgi apparatus)
   Genes: CHPF or CHSY1 or CSGALNACT1 or CSGALNACT2

68. (No1)
   0.002451 prot_Q8IZ52 [extracellular] + pmet_HMR_7536 [Golgi apparatus] => chondroitin sulfate D (GlcNAc6S-GlcA2S), precursor 4 [Golgi apparatus] + H+ [Golgi apparatus] + UDP [Golgi apparatus]
   Genes: CHPF

69. (arm)
   chondroitin sulfate D (GlcNAc6S-GlcA2S), precursor 4 + PAPS => pmet_HMR_7537  (Golgi apparatus)
   Genes: CHST3 or CHST15

70. (No1)
   1.0769 prot_Q7LGC8 [extracellular] + pmet_HMR_7537 [Golgi apparatus] => chondroitin sulfate D (GlcNAc6S-GlcA2S), precursor 5 [Golgi apparatus] + H+ [Golgi apparatus] + PAP [Golgi apparatus]
   Genes: CHST3

71. (No1)
   chondroitin sulfate D (GlcNAc6S-GlcA2S), precursor 5 [Golgi apparatus] + PAPS [Golgi apparatus] + 0.00053419 prot_Q9Y2C2 [extracellular] => chondroitin sulfate D (GlcNAc6S-GlcA2S) proteoglycan [Golgi apparatus] + H+ [Golgi apparatus] + PAP [Golgi apparatus]
   Genes: UST

72. (No2)
   0.00053419 prot_Q7LFX5 [extracellular] + pmet_HMR_7537 [Golgi apparatus] => chondroitin sulfate D (GlcNAc6S-GlcA2S), precursor 5 [Golgi apparatus] + H+ [Golgi apparatus] + PAP [Golgi apparatus]
   Genes: CHST15

73. (No2)
   0.002451 prot_Q86X52 [extracellular] + pmet_HMR_7536 [Golgi apparatus] => chondroitin sulfate D (GlcNAc6S-GlcA2S), precursor 4 [Golgi apparatus] + H+ [Golgi apparatus] + UDP [Golgi apparatus]
   Genes: CHSY1

74. (No3)
   0.00029869 prot_Q8TDX6 [extracellular] + pmet_HMR_7536 [Golgi apparatus] => chondroitin sulfate D (GlcNAc6S-GlcA2S), precursor 4 [Golgi apparatus] + H+ [Golgi apparatus] + UDP [Golgi apparatus]
   Genes: CSGALNACT1

75. (No4)
   0.00029869 prot_Q8N6G5 [extracellular] + pmet_HMR_7536 [Golgi apparatus] => chondroitin sulfate D (GlcNAc6S-GlcA2S), precursor 4 [Golgi apparatus] + H+ [Golgi apparatus] + UDP [Golgi apparatus]
   Genes: CSGALNACT2

76. (No2)
   0.002451 prot_Q8IZ52 [extracellular] + pmet_HMR_7535 [Golgi apparatus] => chondroitin sulfate D (GlcNAc6S-GlcA2S), precursor 3 [Golgi apparatus] + H+ [Golgi apparatus] + UDP [Golgi apparatus]
   Genes: CHPF

77. (No3)
   0.002451 prot_Q86X52 [extracellular] + pmet_HMR_7535 [Golgi apparatus] => chondroitin sulfate D (GlcNAc6S-GlcA2S), precursor 3 [Golgi apparatus] + H+ [Golgi apparatus] + UDP [Golgi apparatus]
   Genes: CHSY1

78. (No2)
   pmet_HMR_7519 [Golgi apparatus] + 0.00053419 prot_Q7LFX5 [extracellular] => chondroitin sulfate C (GalNAc6S-GlcA) and D (GlcNAc6S-GlcA2S), precursor 1 [Golgi apparatus] + 2 H+ [Golgi apparatus] + 2 PAP [Golgi apparatus]
   Genes: CHST15

79. (No2)
   pmet_HMR_7206 [Golgi apparatus] + 8.0051e-05 prot_Q8N6G5 [extracellular] => chondroitin sulfate precursor (GalNAc-GlcA-(Gal)2-Xyl-L-Ser (protein)) [Golgi apparatus] + H+ [Golgi apparatus] + UDP [Golgi apparatus]
   Genes: CSGALNACT2

80. (arm)
   3-beta-D-glucuronosyl-3-beta-D-galactosyl-4-beta-D-galactosyl-O-beta-D-xylosylprotein + UDP-N-acetylglucosamine => pmet_HMR_7207  (Golgi apparatus)
   Genes: EXTL3 or EXTL2

81. (No1)
   pmet_HMR_7207 [Golgi apparatus] + 0.00029869 prot_O43909 [extracellular] => H+ [Golgi apparatus] + heparan sulfate, precursor 1 [Golgi apparatus] + UDP [Golgi apparatus]
   Genes: EXTL3

82. (No1)
   heparan sulfate, precursor 1 [Golgi apparatus] + UDP-glucuronate [Golgi apparatus] + 5.0875e-08 prot_Q16394 [extracellular] + 5.0875e-08 prot_Q93063 [extracellular] => H+ [Golgi apparatus] + heparan sulfate, precursor 2 [Golgi apparatus] + UDP [Golgi apparatus]
   Genes: EXT2 and EXT1

83. (arm)
   heparan sulfate, precursor 2 + UDP-N-acetylglucosamine => pmet_HMR_7209  (Golgi apparatus)
   Genes: (EXT2 and EXT1) or EXTL3 or EXTL1

84. (No1)
   0.00029869 prot_Q16394 [extracellular] + 0.00029869 prot_Q93063 [extracellular] + pmet_HMR_7209 [Golgi apparatus] => H+ [Golgi apparatus] + heparan sulfate, precursor 3 [Golgi apparatus] + UDP [Golgi apparatus]
   Genes: EXT2 and EXT1

85. (No1)
   heparan sulfate, precursor 3 [Golgi apparatus] + UDP-glucuronate [Golgi apparatus] + 5.0875e-08 prot_Q16394 [extracellular] + 5.0875e-08 prot_Q93063 [extracellular] => H+ [Golgi apparatus] + heparan sulfate, precursor 4 [Golgi apparatus] + UDP [Golgi apparatus]
   Genes: EXT2 and EXT1

86. (arm)
   heparan sulfate, precursor 4 + UDP-N-acetylglucosamine => pmet_HMR_7211  (Golgi apparatus)
   Genes: (EXT2 and EXT1) or EXTL3 or EXTL1

87. (No1)
   0.00029869 prot_Q16394 [extracellular] + 0.00029869 prot_Q93063 [extracellular] + pmet_HMR_7211 [Golgi apparatus] => H+ [Golgi apparatus] + heparan sulfate, precursor 5 [Golgi apparatus] + UDP [Golgi apparatus]
   Genes: EXT2 and EXT1

88. (No1)
   heparan sulfate, precursor 5 [Golgi apparatus] + UDP-glucuronate [Golgi apparatus] + 5.0875e-08 prot_Q16394 [extracellular] + 5.0875e-08 prot_Q93063 [extracellular] => H+ [Golgi apparatus] + heparan sulfate, precursor 6 [Golgi apparatus] + UDP [Golgi apparatus]
   Genes: EXT2 and EXT1

89. (arm)
   heparan sulfate, precursor 6 + UDP-N-acetylglucosamine => pmet_HMR_7213  (Golgi apparatus)
   Genes: (EXT2 and EXT1) or EXTL3 or EXTL1

90. (No1)
   0.00029869 prot_Q16394 [extracellular] + 0.00029869 prot_Q93063 [extracellular] + pmet_HMR_7213 [Golgi apparatus] => H+ [Golgi apparatus] + heparan sulfate, precursor 7 [Golgi apparatus] + UDP [Golgi apparatus]
   Genes: EXT2 and EXT1

91. (No1)
   heparan sulfate, precursor 7 [Golgi apparatus] + UDP-glucuronate [Golgi apparatus] + 5.0875e-08 prot_Q16394 [extracellular] + 5.0875e-08 prot_Q93063 [extracellular] => H+ [Golgi apparatus] + heparan sulfate, precursor 8 [Golgi apparatus] + UDP [Golgi apparatus]
   Genes: EXT2 and EXT1

92. (arm)
   heparan sulfate, precursor 8 + UDP-N-acetylglucosamine => pmet_HMR_7215  (Golgi apparatus)
   Genes: (EXT2 and EXT1) or EXTL3 or EXTL1

93. (No1)
   0.00029869 prot_Q16394 [extracellular] + 0.00029869 prot_Q93063 [extracellular] + pmet_HMR_7215 [Golgi apparatus] => H+ [Golgi apparatus] + heparan sulfate, precursor 9 [Golgi apparatus] + UDP [Golgi apparatus]
   Genes: EXT2 and EXT1

94. (arm)
   4 H2O + heparan sulfate, precursor 9 + 4 PAPS => pmet_HMR_7216  (Golgi apparatus)
   Genes: NDST1 or NDST2

95. (No1)
   8.8113e-05 prot_P52848 [extracellular] + pmet_HMR_7216 [Golgi apparatus] => 4 acetate [Golgi apparatus] + 4 H+ [Golgi apparatus] + heparan sulfate, precursor 10 [Golgi apparatus] + 4 PAP [Golgi apparatus]
   Genes: NDST1

96. (No1)
   heparan sulfate, precursor 10 [Golgi apparatus] + 4.4803e-07 prot_O94923 [extracellular] => heparan sulfate, precursor 11 [Golgi apparatus]
   Genes: GLCE

97. (No1)
   heparan sulfate, precursor 11 [Golgi apparatus] + 2 PAPS [Golgi apparatus] + 0.00053419 prot_Q7LGA3 [extracellular] => 2 H+ [Golgi apparatus] + heparan sulfate, precursor 12 [Golgi apparatus] + 2 PAP [Golgi apparatus]
   Genes: HS2ST1

98. (No1)
   heparan sulfate, precursor 12 [Golgi apparatus] + 3 PAPS [Golgi apparatus] + 0.00053419 prot_O60243 [extracellular] => 3 H+ [Golgi apparatus] + heparan sulfate, precursor 13 [Golgi apparatus] + 3 PAP [Golgi apparatus]
   Genes: HS6ST1

99. (No2)
   8.8113e-05 prot_P52849 [extracellular] + pmet_HMR_7216 [Golgi apparatus] => 4 acetate [Golgi apparatus] + 4 H+ [Golgi apparatus] + heparan sulfate, precursor 10 [Golgi apparatus] + 4 PAP [Golgi apparatus]
   Genes: NDST2

100. (No2)
   0.00029869 prot_O43909 [extracellular] + pmet_HMR_7215 [Golgi apparatus] => H+ [Golgi apparatus] + heparan sulfate, precursor 9 [Golgi apparatus] + UDP [Golgi apparatus]
   Genes: EXTL3

101. (No3)
   0.00029869 prot_Q92935 [extracellular] + pmet_HMR_7215 [Golgi apparatus] => H+ [Golgi apparatus] + heparan sulfate, precursor 9 [Golgi apparatus] + UDP [Golgi apparatus]
   Genes: EXTL1

102. (No2)
   0.00029869 prot_O43909 [extracellular] + pmet_HMR_7213 [Golgi apparatus] => H+ [Golgi apparatus] + heparan sulfate, precursor 7 [Golgi apparatus] + UDP [Golgi apparatus]
   Genes: EXTL3

103. (No3)
   0.00029869 prot_Q92935 [extracellular] + pmet_HMR_7213 [Golgi apparatus] => H+ [Golgi apparatus] + heparan sulfate, precursor 7 [Golgi apparatus] + UDP [Golgi apparatus]
   Genes: EXTL1

104. (No2)
   0.00029869 prot_O43909 [extracellular] + pmet_HMR_7211 [Golgi apparatus] => H+ [Golgi apparatus] + heparan sulfate, precursor 5 [Golgi apparatus] + UDP [Golgi apparatus]
   Genes: EXTL3

105. (No3)
   0.00029869 prot_Q92935 [extracellular] + pmet_HMR_7211 [Golgi apparatus] => H+ [Golgi apparatus] + heparan sulfate, precursor 5 [Golgi apparatus] + UDP [Golgi apparatus]
   Genes: EXTL1

106. (No2)
   0.00029869 prot_O43909 [extracellular] + pmet_HMR_7209 [Golgi apparatus] => H+ [Golgi apparatus] + heparan sulfate, precursor 3 [Golgi apparatus] + UDP [Golgi apparatus]
   Genes: EXTL3

107. (No3)
   pmet_HMR_7209 [Golgi apparatus] + 0.00029869 prot_Q92935 [extracellular] => H+ [Golgi apparatus] + heparan sulfate, precursor 3 [Golgi apparatus] + UDP [Golgi apparatus]
   Genes: EXTL1

108. (No2)
   pmet_HMR_7207 [Golgi apparatus] + 0.00029869 prot_Q9UBQ6 [extracellular] => H+ [Golgi apparatus] + heparan sulfate, precursor 1 [Golgi apparatus] + UDP [Golgi apparatus]
   Genes: EXTL2

109. (No2)
   pmet_HMR_7205 [Golgi apparatus] + 0.00013072 prot_O94766 [extracellular] => 3-beta-D-glucuronosyl-3-beta-D-galactosyl-4-beta-D-galactosyl-O-beta-D-xylosylprotein [Golgi apparatus] + H+ [Golgi apparatus] + UDP [Golgi apparatus]
   Genes: B3GAT3

Genes: XYLT2, XYLT1, B4GALT7, B3GALT6, B3GAT1, B3GAT3, CSGALNACT1, CSGALNACT2, EXTL3, EXTL2, EXT2, EXT1, EXTL1, NDST1, NDST2, GLCE, HS2ST1, HS6ST1, CHST12, CHST14, CHST11, CHPF2, CHPF, CHSY1, UST, CHST3, CHST15